Subdoligranulum_variabile_DSM_15176_kbase_refined (hzauzqy/Exogenous-Nutrients): Peptide metabolism
Organism: Subdoligranulum variabile DSM 15176
18 reactions and 1 gene.

1. Hydrolysis of L-alanyl-L-aspartate
   L-alanyl-L-aspartate + H2O ⇌ L-alanine + L-aspartate  (cytosol)
   Genes: Subdoligranulum_variabile_DSM_15176.fna_assembly.RAST.CDS.2639

2. Hydrolysis of L-alanyl-L-glutamine
   L-alanyl-L-glutamine + H2O ⇌ L-alanine + L-glutamine  (cytosol)
   Genes: Subdoligranulum_variabile_DSM_15176.fna_assembly.RAST.CDS.2639

3. Hydrolysis of L-alanyl-L-glutamate
   L-alanyl-L-glutamate + H2O ⇌ L-alanine + L-glutamate  (cytosol)
   Genes: Subdoligranulum_variabile_DSM_15176.fna_assembly.RAST.CDS.2639

4. Hydrolysis of L-alanylglycine
   L-alanylglycine + H2O ⇌ L-alanine + Glycine  (cytosol)
   Genes: Subdoligranulum_variabile_DSM_15176.fna_assembly.RAST.CDS.2639

5. Hydrolysis of L-alanyl-L-histidine
   L-alanyl-L-histidine + H2O ⇌ L-alanine + L-histidine  (cytosol)
   Genes: Subdoligranulum_variabile_DSM_15176.fna_assembly.RAST.CDS.2639

6. Hydrolysis of L-alanyl-L-leucine
   L-alanyl-L-leucine + H2O ⇌ L-alanine + L-leucine  (cytosol)
   Genes: Subdoligranulum_variabile_DSM_15176.fna_assembly.RAST.CDS.2639

7. Hydrolysis of L-alanyl-L-threonine
   L-alanyl-L-threonine + H2O ⇌ L-alanine + L-threonine  (cytosol)
   Genes: Subdoligranulum_variabile_DSM_15176.fna_assembly.RAST.CDS.2639

8. Hydrolysis of L-methionyl-L-alanine
   H2O + L-methionyl-L-alanine ⇌ L-alanine + L-methionine  (cytosol)
   Genes: Subdoligranulum_variabile_DSM_15176.fna_assembly.RAST.CDS.2639

9. Hydrolysis of Glycyl-L-methionine
   Glycyl-L-methionine + H2O ⇌ Glycine + L-methionine  (cytosol)
   Genes: Subdoligranulum_variabile_DSM_15176.fna_assembly.RAST.CDS.2639

10. Hydrolysis of Glycyl-L-asparagine
   Glycyl-L-asparagine + H2O ⇌ L-asparagine + Glycine  (cytosol)
   Genes: Subdoligranulum_variabile_DSM_15176.fna_assembly.RAST.CDS.2639

11. Hydrolysis of Glycyl-L-aspartate
   Glycyl-L-aspartate + H2O ⇌ L-aspartate + Glycine  (cytosol)
   Genes: Subdoligranulum_variabile_DSM_15176.fna_assembly.RAST.CDS.2639

12. Hydrolysis of Glycyl-L-glutamine
   Glycyl-L-glutamine + H2O ⇌ L-glutamine + Glycine  (cytosol)
   Genes: Subdoligranulum_variabile_DSM_15176.fna_assembly.RAST.CDS.2639

13. Hydrolysis of Glycyl-L-glutamate
   Glycyl-L-glutamate + H2O ⇌ L-glutamate + Glycine  (cytosol)
   Genes: Subdoligranulum_variabile_DSM_15176.fna_assembly.RAST.CDS.2639

14. Hydrolysis of Glycylleucine, EC 3.4.11.2
   Glycylleucine + H2O ⇌ Glycine + L-leucine  (cytosol)
   Genes: Subdoligranulum_variabile_DSM_15176.fna_assembly.RAST.CDS.2639

15. Hydrolysis of Glycylphenylalanine, EC 3.4.11.2, 3.4.13
   Glycylphenylalanine + H2O ⇌ Glycine + L-phenylalanine  (cytosol)
   Genes: Subdoligranulum_variabile_DSM_15176.fna_assembly.RAST.CDS.2639

16. Hydrolysis of Prolylglycine, EC 3.4.13.18
   Glycylproline + H2O ⇌ Glycine + L-proline  (cytosol)
   Genes: Subdoligranulum_variabile_DSM_15176.fna_assembly.RAST.CDS.2639

17. Hydrolysis of Glycyl-L-tyrosine
   Glycyl-L-tyrosine + H2O ⇌ Glycine + L-tyrosine  (cytosol)
   Genes: Subdoligranulum_variabile_DSM_15176.fna_assembly.RAST.CDS.2639

18. Gly-Cys aminopeptidase
   Gly-Cys + H2O → L-cysteine + Glycine  (cytosol)
   Genes: Subdoligranulum_variabile_DSM_15176.fna_assembly.RAST.CDS.2639